Transport in an organism or community that the file does not name
Subsystem of SRR9274596.asm1 (Gibbons-Lab/2021_microbiome_course_data), a genome-scale metabolic model of an organism or community that the file does not name. It holds 143 reactions and 88 genes.
The model file names no subsystems; reactions are grouped by the subsystem or pathway that their identifiers have in BiGG, VMH, KEGG or MetaCyc, so a group may be only a fragment of its pathway.

reaction | equation | compartment | EC | gene rule | PMID
2 Phosphoglycolate transport inout via proton symport | 2-Phosphoglycolate [extracellular space] + H+ [extracellular space] ⇌ 2-Phosphoglycolate [cytosol] + H+ [cytosol] | several | - | - | -
3  AMP transport inout via proton symport | 3 AMP [extracellular space] + H+ [extracellular space] → 3 AMP [cytosol] + H+ [cytosol] | several | - | - | -
3  CMP transport in via proton symport | 3 CMP [extracellular space] + H+ [extracellular space] → 3 CMP [cytosol] + H+ [cytosol] | several | - | - | -
3 methylbutanoic acid transport H symport | 3 methylbutanoic acid [cytosol] + H+ [cytosol] ⇌ 3 methylbutanoic acid [extracellular space] + H+ [extracellular space] | several | - | - | -
3  UMP transport in via proton symport | 3 UMP [extracellular space] + H+ [extracellular space] → 3 UMP [cytosol] + H+ [cytosol] | several | - | - | -
MNXR68734 | 4-Hydroxy-benzyl alcohol [extracellular space] ⇌ 4-Hydroxy-benzyl alcohol [cytosol] | several | - | - | -
Trans-4-Hydroxy-L-proline transport (transport mechanism unknown - evidence from biolog data) | Trans 4 Hydroxy L proline [extracellular space] ⇌ Trans 4 Hydroxy L proline [cytosol] | several | - | - | -
5-Dehydro-D-gluconate transport (transport mechanism unknown - evidence from biolog data) | 5-Dehydro-D-gluconate [extracellular space] ⇌ 5-Dehydro-D-gluconate [cytosol] | several | - | - | -
L-alanine transport via ABC system | L-Alanine [extracellular space] + ATP [cytosol] + H2O [cytosol] → ADP [cytosol] + L-Alanine [cytosol] + H+ [cytosol] + Phosphate [cytosol] | several | - | k141_199_19 or k141_264_36 or k141_376_1 or k141_376_3 | -
L-arabinose transport via proton symport | L-Arabinose [extracellular space] + H+ [extracellular space] → L-Arabinose [cytosol] + H+ [cytosol] | several | - | k141_134_8 or k141_496_8 | -
L asparagine reversible transport via proton symport | L-Asparagine [extracellular space] + H+ [extracellular space] → L-Asparagine [cytosol] + H+ [cytosol] | several | - | k141_439_27 | -
Arsenite transport via diffusion (extracellular to cytoplasm) | Arsenite [cytosol] ⇌ Arsenite [extracellular space] | several | - | - | -
L-aspartate transport via ABC system | L-Aspartate [extracellular space] + ATP [cytosol] + H2O [cytosol] → ADP [cytosol] + L-Aspartate [cytosol] + H+ [cytosol] + Phosphate [cytosol] | several | 3.6.3.21 | k141_199_19 or k141_264_36 or k141_283_6 or k141_376_1 | -
L aspartate reversible transport via proton symport | L-Aspartate [extracellular space] + H+ [extracellular space] → L-Aspartate [cytosol] + H+ [cytosol] | several | - | k141_439_27 | -
Biotin ABC transporter | ATP [cytosol] + Biotin [extracellular space] + H2O [cytosol] → ADP [cytosol] + Biotin [cytosol] + H+ [cytosol] + Phosphate [cytosol] | several | - | k141_194_6 and k141_362_90 | -
Calcium efflux  via ABC system | ATP [cytosol] + Calcium [cytosol] + H2O [cytosol] → ADP [cytosol] + Calcium [extracellular space] + H+ [cytosol] + Phosphate [cytosol] | several | 3.6.3.8 | k141_73_49 | -
Cadmium transport out via ABC system | ATP [cytosol] + Cadmium [cytosol] + H2O [cytosol] → ADP [cytosol] + Cadmium [extracellular space] + H+ [cytosol] + Phosphate [cytosol] | several | 3.6.3.3, 3.6.3.46 | k141_362_117 or k141_87_68 | -
Choline sulfate transport in via ABC system | ATP [cytosol] + Choline sulfate [extracellular space] + H2O [cytosol] → ADP [cytosol] + Choline sulfate [cytosol] + H+ [cytosol] + Phosphate [cytosol] | several | - | k141_343_10 | -
L-carnitine transport via ABC system | ATP [cytosol] + L-Carnitine [extracellular space] + H2O [cytosol] → ADP [cytosol] + L-Carnitine [cytosol] + H+ [cytosol] + Phosphate [cytosol] | several | - | k141_343_10 | -
Chromate transport out via proton antiport | Chromate [cytosol] + H+ [extracellular space] → Chromate [extracellular space] + H+ [cytosol] | several | - | k141_148_27 | -
L-cysteine transport via ABC system | ATP [cytosol] + L-Cysteine [extracellular space] + H2O [cytosol] → ADP [cytosol] + L-Cysteine [cytosol] + H+ [cytosol] + Phosphate [cytosol] | several | 3.6.3.21 | k141_199_19 or k141_264_36 or k141_283_6 or k141_376_1 | -
Major Facilitator(MFS) TCDB:2.A.1.14.6 | Chloride [extracellular space] ⇌ Chloride [cytosol] | several | - | k141_148_54 | -
D-alanine transport via proton symport | D-Alanine [extracellular space] + H+ [extracellular space] → D-Alanine [cytosol] + H+ [cytosol] | several | - | k141_254_7 | -
Dodecanoate transport via proton symport | Dodecanoate (n-C12:0) [periplasm] + H+ [periplasm] → Dodecanoate (n-C12:0) [cytosol] + H+ [cytosol] | several | - | - | -
5-Deoxy-D-ribose transport by diffusion | 5'-deoxyribose [cytosol] → 5'-deoxyribose [extracellular space] | several | - | - | -
D-serine transport via proton symport | H+ [extracellular space] + D-Serine [extracellular space] → H+ [cytosol] + D-Serine [cytosol] | several | - | k141_254_7 | -
1-deoxy-d-xyluose transport | 1-deoxy-D-xylulose [extracellular space] ⇌ 1-deoxy-D-xylulose [periplasm] | several | - | - | -
Iron (II) transport via ABC system | ATP [cytosol] + Fe2+ [extracellular space] + H2O [cytosol] → ADP [cytosol] + Fe2+ [cytosol] + H+ [cytosol] + Phosphate [cytosol] | several | - | k141_468_37 or k141_483_24 | -
Iron (III) transport via ABC system | ATP [cytosol] + Iron (Fe3+) [extracellular space] + H2O [cytosol] → ADP [cytosol] + Iron (Fe3+) [cytosol] + H+ [cytosol] + Phosphate [cytosol] | several | 3.6.3.30 | k141_203_22 or k141_203_23 or k141_264_11 or k141_437_24 or k141_483_24 or (k141_203_22 and k141_483_24) | -
Iron  III  dicitrate transport via ABC system | ATP [cytosol] + 2 Citrate [extracellular space] + Iron (Fe3+) [extracellular space] + H2O [cytosol] → ADP [cytosol] + 2 Citrate [cytosol] + Iron (Fe3+) [cytosol] + H+ [cytosol] + Phosphate [cytosol] | several | - | k141_160_14 or k141_203_23 or k141_260_13 or k141_474_43 or (k141_160_14 and k141_483_25) or (k141_176_59 and k141_483_25) or (k141_203_23 and k141_483_25) | -
D-fructose transport in via proton symport (periplasm) | D-Fructose [periplasm] + H+ [periplasm] → D-Fructose [cytosol] + H+ [cytosol] | several | - | k141_134_8 | -
Galactarate transport in via proton symport | D Galactarate [extracellular space] + H+ [extracellular space] → D Galactarate [cytosol] + H+ [cytosol] | several | - | k141_486_18 | -
Galactomannan transport via ABC system | ATP [cytosol] + Galactomannan(n=4 repeat units mannose, alpha-1,4 man) [extracellular space] + H2O [cytosol] → ADP [cytosol] + Galactomannan(n=4 repeat units mannose, alpha-1,4 man) [cytosol] + H+ [cytosol] + Phosphate [cytosol] | several | - | k141_376_1 | -
Galactomannan transport via ABC system | ATP [cytosol] + Galactomannan(n=6 repeat units mannose, alpha-1,4 man) [extracellular space] + H2O [cytosol] → ADP [cytosol] + Galactomannan(n=6 repeat units mannose, alpha-1,4 man) [cytosol] + H+ [cytosol] + Phosphate [cytosol] | several | - | k141_376_1 | -
Galactitol transport via PEP:Pyr PTS | Galactitol [extracellular space] + Phosphoenolpyruvate [cytosol] → Galactitol 1-phosphate [cytosol] + Pyruvate [cytosol] | several | - | k141_486_16 | -
D-galacturonate transport via proton symport, reversible | D-Galacturonate [extracellular space] + H+ [extracellular space] → D-Galacturonate [cytosol] + H+ [cytosol] | several | - | k141_486_18 | -
D galactose transport in via proton symport | D-Galactose [extracellular space] + H+ [extracellular space] → D-Galactose [cytosol] + H+ [cytosol] | several | - | k141_134_8 or k141_273_4 | -
Glucomannan transport via ABC system | ATP [cytosol] + Glucomannan (n=4 repeat units, glc beta-1,4 man) [extracellular space] + H2O [cytosol] → ADP [cytosol] + Glucomannan (n=4 repeat units, glc beta-1,4 man) [cytosol] + H+ [cytosol] + Phosphate [cytosol] | several | - | k141_376_1 | -
Glucomannan transport via ABC system | ATP [cytosol] + Glucomannan (n=6 repeat units, glc beta-1,4 man) [extracellular space] + H2O [cytosol] → ADP [cytosol] + Glucomannan (n=6 repeat units, glc beta-1,4 man) [cytosol] + H+ [cytosol] + Phosphate [cytosol] | several | - | k141_376_1 | -
D-glucuronate transport via proton symport, reversible | D-Glucuronate [extracellular space] + H+ [extracellular space] → D-Glucuronate [cytosol] + H+ [cytosol] | several | - | k141_486_18 | -
L-glutamine transport via ABC system | ATP [cytosol] + L-Glutamine [extracellular space] + H2O [cytosol] → ADP [cytosol] + L-Glutamine [cytosol] + H+ [cytosol] + Phosphate [cytosol] | several | 3.6.3.21 | k141_164_29 or k141_199_19 or k141_264_36 or k141_283_6 or k141_376_1 | -
Glucan transport via ATP transporter | ATP [cytosol] + Beta-1,3/1,4-glucan (Barley, n=6, Glc beta1->3,4 Glc) [extracellular space] + H2O [cytosol] → ADP [cytosol] + Beta-1,3/1,4-glucan (Barley, n=6, Glc beta1->3,4 Glc) [cytosol] + H+ [cytosol] + Phosphate [cytosol] | several | - | - | -
Glucan transport via ATP transporter | ATP [cytosol] + Beta-1,3/1,4-glucan (Barley, n=4, Glc beta1->3,4 Glc) [extracellular space] + H2O [cytosol] → ADP [cytosol] + Beta-1,3/1,4-glucan (Barley, n=4, Glc beta1->3,4 Glc) [cytosol] + H+ [cytosol] + Phosphate [cytosol] | several | - | - | -
L-glutamate transport via ABC system | ATP [cytosol] + L-Glutamate [extracellular space] + H2O [cytosol] → ADP [cytosol] + L-Glutamate [cytosol] + H+ [cytosol] + Phosphate [cytosol] | several | 3.6.3.21 | k141_199_19 or k141_264_36 or k141_283_6 or k141_343_222 or k141_376_1 | -
Glycine betaine transport via ABC system | ATP [cytosol] + Glycine betaine [extracellular space] + H2O [cytosol] → ADP [cytosol] + Glycine betaine [cytosol] + H+ [cytosol] + Phosphate [cytosol] | several | - | k141_343_10 or (k141_343_10 and k141_343_11) or (k141_156_3 and k141_343_10 and k141_343_11) or (k141_343_10 and k141_343_11 and k141_343_12) | -
Glycine betaine transport via proton symport, reversible | Glycine betaine [extracellular space] + H+ [extracellular space] → Glycine betaine [cytosol] + H+ [cytosol] | several | - | k141_234_6 | -
Glycine transport via ABC system | ATP [cytosol] + Glycine [periplasm] + H2O [cytosol] → ADP [cytosol] + Glycine [cytosol] + H+ [cytosol] + Phosphate [cytosol] | several | - | k141_376_1 | -
Glutathione transport | ATP [cytosol] + Reduced glutathione [extracellular space] + H2O [cytosol] → ADP [cytosol] + Reduced glutathione [cytosol] + H+ [cytosol] + Phosphate [cytosol] | several | - | k141_283_6 | -
H2s transport (diffusion) | Hydrogen sulfide [cytosol] ⇌ Hydrogen sulfide [extracellular space] | several | - | none (spontaneous) | -
Hexadecanoate transport via proton symport | H+ [periplasm] + Hexadecanoate (n-C16:0) [periplasm] → H+ [cytosol] + Hexadecanoate (n-C16:0) [cytosol] | several | - | - | -
Heme transport via ABC system | ATP [cytosol] + H2O [cytosol] + Protoheme [extracellular space] → ADP [cytosol] + H+ [cytosol] + Protoheme [cytosol] + Phosphate [cytosol] | several | 3.6.3.41 | k141_43_20 | -
Hexanesulfonate transport via ABC system | ATP [cytosol] + H2O [cytosol] + Hexanesulfonate [extracellular space] → ADP [cytosol] + H+ [cytosol] + Hexanesulfonate [cytosol] + Phosphate [cytosol] | several | - | k141_194_6 | -
L-histidine transport via ABC system | ATP [cytosol] + H2O [cytosol] + L-Histidine [extracellular space] → ADP [cytosol] + H+ [cytosol] + L-Histidine [cytosol] + Phosphate [cytosol] | several | 3.6.3.21 | k141_199_19 or k141_264_36 or k141_376_1 | -
Hydroxymethl pyrimidine phosphate ABC transport | 4-Amino-5-hydroxymethyl-2-methylpyrimidine [extracellular space] + ATP [cytosol] + H2O [cytosol] → 4-Amino-5-hydroxymethyl-2-methylpyrimidine [cytosol] + ADP [cytosol] + H+ [cytosol] + Phosphate [cytosol] | several | - | k141_148_24 or k141_160_14 | -
Na+/succinate symporter | Sodium [extracellular space] + Succinate [extracellular space] → Sodium [cytosol] + Succinate [cytosol] | several | - | k141_379_26 | -
L-isoleucine transport via ABC system | ATP [cytosol] + H2O [cytosol] + L-Isoleucine [extracellular space] → ADP [cytosol] + H+ [cytosol] + L-Isoleucine [cytosol] + Phosphate [cytosol] | several | - | k141_199_19 or k141_264_36 or k141_376_1 or k141_376_3 | -
Inositol transport in via proton symport | H+ [extracellular space] + Myo-Inositol [extracellular space] → H+ [cytosol] + Myo-Inositol [cytosol] | several | - | k141_134_8 | -
Cysteate transport via ABC system | L-Cysteate [extracellular space] + ATP [cytosol] + H2O [cytosol] → L-Cysteate [cytosol] + ADP [cytosol] + H+ [cytosol] + Phosphate [cytosol] | several | - | k141_194_6 | -
L-leucine transport via ABC system | ATP [cytosol] + H2O [cytosol] + L-Leucine [extracellular space] → ADP [cytosol] + H+ [cytosol] + L-Leucine [cytosol] + Phosphate [cytosol] | several | - | k141_199_19 or k141_264_36 or k141_376_1 or k141_376_3 | -
L leucine reversible transport via proton symport | H+ [extracellular space] + L-Leucine [extracellular space] → H+ [cytosol] + L-Leucine [cytosol] | several | - | k141_402_71 | -
Laminoribiose transport via ABC-transporter | ATP [cytosol] + H2O [cytosol] + Laminaribiose [extracellular space] → ADP [cytosol] + H+ [cytosol] + Laminaribiose [cytosol] + Phosphate [cytosol] | several | - | - | -
Maltotriose transport via ABC system | ATP [cytosol] + H2O [cytosol] + Maltotriose [extracellular space] → ADP [cytosol] + H+ [cytosol] + Maltotriose [cytosol] + Phosphate [cytosol] | several | 3.6.3 | - | -
D-Malate transport (transport mechanism unknown - evidence from biolog data) | D-Malate [extracellular space] ⇌ D-Malate [cytosol] | several | - | - | -
L malate reversible transport via proton symport | H+ [extracellular space] + L-Malate [extracellular space] → H+ [cytosol] + L-Malate [cytosol] | several | - | k141_439_27 | -
Namalate symporter | L-Malate [extracellular space] + Sodium [extracellular space] → L-Malate [cytosol] + Sodium [cytosol] | several | - | k141_379_26 | -
Mannotetraose transport via ABC transporter | ATP [cytosol] + H2O [cytosol] + Mannotetraose [extracellular space] → ADP [cytosol] + H+ [cytosol] + Mannotetraose [cytosol] + Phosphate [cytosol] | several | - | - | -
L methionine R oxide transport via ABC system | ATP [cytosol] + H2O [cytosol] + L methionine R oxide [extracellular space] → ADP [cytosol] + H+ [cytosol] + L methionine R oxide [cytosol] + Phosphate [cytosol] | several | - | k141_140_19 or k141_343_10 | -
L methionine S oxide transport via ABC system | ATP [cytosol] + H2O [cytosol] + L Methionine S oxide [extracellular space] → ADP [cytosol] + H+ [cytosol] + L Methionine S oxide [cytosol] + Phosphate [cytosol] | several | - | k141_140_19 or k141_343_10 | -
L-methionine transport via ABC system | ATP [cytosol] + H2O [cytosol] + L-Methionine [extracellular space] → ADP [cytosol] + H+ [cytosol] + L-Methionine [cytosol] + Phosphate [cytosol] | several | - | k141_140_19 or k141_199_19 or k141_264_36 or k141_343_10 or k141_376_1 or k141_429_57 | -
Na+/fumarate symporter | Fumarate [extracellular space] + Sodium [extracellular space] → Fumarate [cytosol] + Sodium [cytosol] | several | - | k141_379_26 | -
Methanesulfonate transport via ABC system | ATP [cytosol] + H2O [cytosol] + Methanesulfonate [extracellular space] → ADP [cytosol] + H+ [cytosol] + Methanesulfonate [cytosol] + Phosphate [cytosol] | several | - | k141_194_6 | -
NADH: quinone oxidoreductas, NQR-type | 4 H+ [cytosol] + Sodium [cytosol] + NADH [cytosol] + Ubiquinone-8 [cytosol] → 3 H+ [periplasm] + Sodium [periplasm] + NAD+ [cytosol] + Ubiquinol-8 [cytosol] | several | - | k141_284_10 and k141_284_11 and k141_284_12 and k141_284_8 | -
Potassium/sodium symport system (periplasm) | Potassium [periplasm] + Sodium [periplasm] → Potassium [cytosol] + Sodium [cytosol] | several | - | k141_379_11 | -
Potassium transport via uniport (facilitated diffusion) | Potassium [extracellular space] ⇌ Potassium [cytosol] | several | - | k141_471_38 | -
NAKtr | Potassium [cytosol] + Sodium [extracellular space] → Potassium [extracellular space] + Sodium [cytosol] | several | - | k141_409_65 | -
Potassium ABC transporter | ATP [cytosol] + H2O [cytosol] + Potassium [extracellular space] → ADP [cytosol] + H+ [cytosol] + Potassium [cytosol] + Phosphate [cytosol] | several | 3.6.3.10, 3.6.3.12 | k141_343_6 or k141_343_7 or k141_376_26 or (k141_343_6 and k141_343_7) or (k141_343_5 and k141_343_6 and k141_343_7) | -
Sodium proton antiporter (H:NA is 2) | 2 H+ [extracellular space] + Sodium [cytosol] → 2 H+ [cytosol] + Sodium [extracellular space] | several | - | k141_271_19 or k141_486_66 or (k141_241_3 and k141_271_19) or (k141_486_66 and k141_486_67) | -
Ammonia ireversible transport (periplasm) | H+ [periplasm] + Ammonium [periplasm] → H+ [cytosol] + Ammonium [cytosol] | several | - | k141_457_10 | -
Octadecanoate transport via proton symport | H+ [periplasm] + Octadecanoate (n-C18:0) [periplasm] → H+ [cytosol] + Octadecanoate (n-C18:0) [cytosol] | several | - | - | -
Octadecenoate transport via proton symport | H+ [periplasm] + Octadecenoate (n-C18:1) [periplasm] → H+ [cytosol] + Octadecenoate (n-C18:1) [cytosol] | several | - | - | -
OXAt_1 | Oxalate [extracellular space] ⇌ Oxalate [cytosol] | several | - | - | -
Phenylethylalcohol transport | Phenylethyl alcohol [cytosol] ⇌ Phenylethyl alcohol [extracellular space] | several | - | - | -
PIMEtr | Pimelate [extracellular space] → Pimelate [cytosol] | several | - | - | -
Phosphate transport via ABC system | ATP [cytosol] + H2O [cytosol] + Phosphate [extracellular space] → ADP [cytosol] + H+ [cytosol] + 2 Phosphate [cytosol] | several | 3.6.3.27 | k141_457_74 or k141_457_75 or k141_457_76 or k141_474_41 or (k141_457_74 and k141_457_76) or (k141_457_75 and k141_457_76) or (k141_457_73 and k141_457_74 and k141_457_76) or (k141_457_74 and k141_457_75 and k141_457_76) or (k141_457_73 and k141_457_74 and k141_457_75 and k141_457_76) | -
Phosphate transport in/out via three Na+ symporter | 3 Sodium [extracellular space] + Phosphate [extracellular space] → 3 Sodium [cytosol] + Phosphate [cytosol] | several | - | k141_393_11 | -
Inorganic diphosphatase (sodium translocation) | H2O [cytosol] + Sodium [cytosol] + Diphosphate [cytosol] → H+ [cytosol] + Sodium [extracellular space] + 2 Phosphate [cytosol] | several | - | k141_360_12 | -
Propanoyl phosphate transport (transport mechanism unknown - evidence from biolog data) | Propanoyl phosphate [extracellular space] ⇌ Propanoyl phosphate [cytosol] | several | - | - | -
Diphosphate transport in via ABC system | ATP [cytosol] + H2O [cytosol] + Diphosphate [extracellular space] → ADP [cytosol] + H+ [cytosol] + Phosphate [cytosol] + Diphosphate [cytosol] | several | - | k141_457_73 and k141_457_74 and k141_457_76 | -
Diphosphate transporter, | H+ [extracellular space] + Diphosphate [extracellular space] → H+ [cytosol] + Diphosphate [cytosol] | several | - | k141_474_41 | -
L-proline transport via ABC system | ATP [cytosol] + H2O [cytosol] + L-Proline [extracellular space] → ADP [cytosol] + H+ [cytosol] + Phosphate [cytosol] + L-Proline [cytosol] | several | - | k141_199_19 or k141_264_36 or k141_343_10 or k141_376_1 or k141_437_24 or (k141_343_10 and k141_343_11) or (k141_343_10 and k141_343_11 and k141_343_12) | -
Putrescine transport via ABC system | ATP [cytosol] + H2O [cytosol] + Putrescine [extracellular space] → ADP [cytosol] + H+ [cytosol] + Phosphate [cytosol] + Putrescine [cytosol] | several | 3.6.3.31 | k141_264_11 or (k141_264_11 and k141_264_12 and k141_264_13) or (k141_264_11 and k141_264_13 and k141_264_14) or (k141_264_11 and k141_264_12 and k141_264_13 and k141_264_14) | -
Agmatine/putrescine antiporter (periplasm) | Agmatine [periplasm] + Putrescine [cytosol] ⇌ Agmatine [cytosol] + Putrescine [periplasm] | several | - | - | -
Raffinose transport in via proton symport | H+ [extracellular space] + Raffinose [extracellular space] → H+ [cytosol] + Raffinose [cytosol] | several | - | - | -
Riboflavin transport in via proton symport | H+ [extracellular space] + Riboflavin C17H20N4O6 [extracellular space] → H+ [cytosol] + Riboflavin C17H20N4O6 [cytosol] | several | - | k141_194_6 and k141_362_90 | -
SALCt | Salicylate [extracellular space] ⇌ Salicylate [cytosol] | several | - | - | -
Siderophore Mediated Iron Acquisition: Staphyloferrin A transport via ABC | ATP [cytosol] + H2O [cytosol] + Iron bound extracellular staphyloferrin B [extracellular space] → ADP [cytosol] + Fe2+ [cytosol] + H+ [cytosol] + Phosphate [cytosol] + Staphyloferrin B [cytosol] | several | - | k141_483_24 | -
STFRNBt | Staphyloferrin B [cytosol] → Staphyloferrin B [extracellular space] | several | - | - | -
Siderophore Mediated Iron Acquisition: Staphyloferrin B transport via ABC | ATP [cytosol] + H2O [cytosol] + Iron bound extracellular staphyloferrin A [extracellular space] → ADP [cytosol] + Fe2+ [cytosol] + H+ [cytosol] + Phosphate [cytosol] + Staphyloferrin A [cytosol] | several | - | k141_483_24 | -
Siderophore Mediated Iron Acquisition: Staphyloferrin A export | ATP [cytosol] + H2O [cytosol] + Staphyloferrin A [cytosol] → ADP [cytosol] + H+ [cytosol] + Phosphate [cytosol] + Staphyloferrin A [extracellular space] | several | - | k141_483_24 | -
Sulfate transport in via proton symport | H+ [extracellular space] + Sulfate [extracellular space] → H+ [cytosol] + Sulfate [cytosol] | several | - | k141_437_60 | -
Spermidine transport via ABC system | ATP [cytosol] + H2O [cytosol] + Spermidine [extracellular space] → ADP [cytosol] + H+ [cytosol] + Phosphate [cytosol] + Spermidine [cytosol] | several | 3.6.3.31 | k141_264_11 or k141_264_13 or (k141_264_11 and k141_264_12 and k141_264_13) or (k141_264_11 and k141_264_13 and k141_264_14) | -
Sucrose ABC transporter (periplasm) | ATP [cytosol] + H2O [cytosol] + Sucrose [periplasm] → ADP [cytosol] + H+ [cytosol] + Phosphate [cytosol] + Sucrose [cytosol] | several | - | k141_343_10 | -
Sulfate transport via ABC system | ATP [cytosol] + H2O [cytosol] + Sulfate [extracellular space] → ADP [cytosol] + H+ [cytosol] + Phosphate [cytosol] + Sulfate [cytosol] | several | 3.6.3.25 | k141_164_29 or k141_376_1 or k141_437_60 | -
Sulfur diffusion | Sulfur [extracellular space] ⇌ Sulfur [cytosol] | several | - | none (spontaneous) | -
D-tartrate transport (transport mechanism unknown - evidence from biolog data) | D-tartrate [extracellular space] ⇌ D-tartrate [cytosol] | several | - | - | -
Taurine transport via ABC system | ATP [cytosol] + H2O [cytosol] + Taurine [extracellular space] → ADP [cytosol] + H+ [cytosol] + Phosphate [cytosol] + Taurine [cytosol] | several | 3.6.3.36 | k141_194_6 | -
Thiamine transport via ABC system | ATP [cytosol] + H2O [cytosol] + Thiamin [extracellular space] → ADP [cytosol] + H+ [cytosol] + Phosphate [cytosol] + Thiamin [cytosol] | several | - | k141_148_24 or k141_160_14 | -
Tetradecanoate transport via proton symport | H+ [periplasm] + Tetradecanoate (n-C14:0) [periplasm] → H+ [cytosol] + Tetradecanoate (n-C14:0) [cytosol] | several | - | - | -
Urate permease | H+ [extracellular space] + Urate [extracellular space] → H+ [cytosol] + Urate [cytosol] | several | - | k141_57_69 | -
Uracil transport in via proton symport | H+ [extracellular space] + Uracil [extracellular space] → H+ [cytosol] + Uracil [cytosol] | several | - | k141_57_69 | -
L-valine transport via ABC system | ATP [cytosol] + H2O [cytosol] + L-Valine [extracellular space] → ADP [cytosol] + H+ [cytosol] + Phosphate [cytosol] + L-Valine [cytosol] | several | - | k141_199_19 or k141_264_36 or k141_376_1 or k141_376_3 | -
L valine reversible transport via proton symport | H+ [extracellular space] + L-Valine [extracellular space] → H+ [cytosol] + L-Valine [cytosol] | several | - | k141_402_71 | -
Xanthine transport in via proton symport | H+ [extracellular space] + Xanthine [extracellular space] → H+ [cytosol] + Xanthine [cytosol] | several | - | k141_57_69 | -
Xylotriose ABC transport | ATP [cytosol] + H2O [cytosol] + Xylotriose [extracellular space] → ADP [cytosol] + H+ [cytosol] + Phosphate [cytosol] + Xylotriose [cytosol] | several | - | - | -
Oligo-xylan ABC transport | ATP [cytosol] + H2O [cytosol] + Xylan (4 backbone units, 1 glcur side chain) [extracellular space] → ADP [cytosol] + H+ [cytosol] + Phosphate [cytosol] + Xylan (4 backbone units, 1 glcur side chain) [cytosol] | several | - | - | -
Xylobiose ABC transport | ATP [cytosol] + H2O [cytosol] + Xylobiose [extracellular space] → ADP [cytosol] + H+ [cytosol] + Phosphate [cytosol] + Xylobiose [cytosol] | several | - | - | -
D-xylose transport via ABC system | ATP [cytosol] + H2O [cytosol] + D-Xylose [extracellular space] → ADP [cytosol] + H+ [cytosol] + Phosphate [cytosol] + D-Xylose [cytosol] | several | - | k141_160_14 | -
D-xylose transport in via proton symport | H+ [extracellular space] + D-Xylose [extracellular space] → H+ [cytosol] + D-Xylose [cytosol] | several | - | k141_134_8 | -
Zinc transport via ABC system | ATP [cytosol] + H2O [cytosol] + Zinc [extracellular space] → ADP [cytosol] + H+ [cytosol] + Phosphate [cytosol] + Zinc [cytosol] | several | 3.6.3.5 | k141_362_117 or k141_437_24 or (k141_343_55 and k141_402_41) or (k141_402_41 and k141_437_24) or (k141_437_23 and k141_437_24) | -
Facilitated diffusion | Folate [extracellular space] → Folate [cytosol] | several | - | k141_194_6 and k141_362_90 | -
Acetoin transport via ABC system | R Acetoin [extracellular space] + ATP [cytosol] + H2O [cytosol] → R Acetoin [cytosol] + ADP [cytosol] + H+ [cytosol] + Phosphate [cytosol] | several | - | k141_360_69 or (k141_176_59 and k141_343_222) | -
Acetoin efflux  via ABC system | R Acetoin [cytosol] + ATP [cytosol] + H2O [cytosol] → R Acetoin [extracellular space] + ADP [cytosol] + H+ [cytosol] + Phosphate [cytosol] | several | - | k141_176_59 and k141_343_222 | -
Choline transport via ABC system | ATP [cytosol] + Choline [extracellular space] + H2O [cytosol] → ADP [cytosol] + Choline [cytosol] + H+ [cytosol] + Phosphate [cytosol] | several | - | k141_343_10 or (k141_156_3 and k141_343_10 and k141_343_11) | -
T00114b | ATP [cytosol] + Choline [cytosol] + H2O [cytosol] → ADP [cytosol] + Choline [extracellular space] + H+ [cytosol] + Phosphate [cytosol] | several | - | k141_343_10 | -
Cobalt (Co+2) transport via diffusion (extracellular to cytoplasm) | Co2+ [cytosol] ⇌ Co2+ [extracellular space] | several | - | k141_192_6 or k141_437_8 or k141_474_36 | -
Cobalt transport via ABC system | ATP [cytosol] + Co2+ [extracellular space] + H2O [cytosol] → ADP [cytosol] + Co2+ [cytosol] + H+ [cytosol] + Phosphate [cytosol] | several | - | k141_365_37 or k141_43_20 or (k141_362_90 and k141_43_20) | -
Copper transport via ABC system | ATP [cytosol] + Copper [extracellular space] + H2O [cytosol] → ADP [cytosol] + Copper [cytosol] + H+ [cytosol] + Phosphate [cytosol] | several | 3.6.3.4 | k141_87_68 | -
Copper export via ATPase | ATP [cytosol] + Copper [cytosol] + H2O [cytosol] → ADP [cytosol] + Copper [extracellular space] + H+ [cytosol] + Phosphate [cytosol] | several | 3.6.3.4 | k141_87_68 | -
LACLt2 | L-Lactate [extracellular space] ⇌ L-Lactate [cytosol] | several | - | k141_474_46 | -
Malate HNa lactate antiporter | 2 H+ [extracellular space] + L-Lactate [cytosol] + L-Malate [extracellular space] + Sodium [cytosol] → 2 H+ [cytosol] + L-Lactate [extracellular space] + L-Malate [cytosol] + Sodium [extracellular space] | several | - | k141_241_3 | -
D-methionine transport via ABC system | ATP [cytosol] + H2O [cytosol] + D-Methionine [extracellular space] → ADP [cytosol] + H+ [cytosol] + D-Methionine [cytosol] + Phosphate [cytosol] | several | - | k141_140_19 or k141_264_36 or k141_343_10 or k141_429_57 or (k141_283_6 and k141_343_11) | -
Methionine antiporter | H+ [extracellular space] + D-Methionine [cytosol] → H+ [cytosol] + D-Methionine [extracellular space] | several | - | k141_483_51 | -
Magnesium transport via ABC system | ATP [cytosol] + H2O [cytosol] + Magnesium [extracellular space] → ADP [cytosol] + H+ [cytosol] + Magnesium [cytosol] + Phosphate [cytosol] | several | 3.6.3.2 | k141_192_6 | -
Magnesium transport in/out via permease (no H+) | Magnesium [cytosol] ⇌ Magnesium [extracellular space] | several | - | k141_192_6 or k141_284_23 or k141_402_10 or k141_437_8 or k141_474_36 | -
Manganese transport via ABC system | ATP [cytosol] + H2O [cytosol] + Manganese [extracellular space] → ADP [cytosol] + H+ [cytosol] + Manganese [cytosol] + Phosphate [cytosol] | several | 3.6.3.35 | k141_437_24 or k141_483_61 or (k141_402_41 and k141_437_24) | -
Mn2t | 2 H+ [extracellular space] + Manganese [cytosol] → 2 H+ [cytosol] + Manganese [extracellular space] | several | - | k141_194_12 | -
Manganese transport in via proton symport | H+ [extracellular space] + Manganese [extracellular space] → H+ [cytosol] + Manganese [cytosol] | several | - | k141_194_12 | -
Molybdate transport via ABC system | ATP [cytosol] + H2O [cytosol] + Molybdate [extracellular space] → ADP [cytosol] + H+ [cytosol] + Molybdate [cytosol] + Phosphate [cytosol] | several | 3.6.3.29 | k141_264_13 and k141_429_57 | -
T06232b | ATP [cytosol] + H2O [cytosol] + Molybdate [cytosol] → ADP [cytosol] + H+ [cytosol] + Molybdate [extracellular space] + Phosphate [cytosol] | several | 3.6.3.29 | k141_264_13 and k141_429_57 | -
Nickel transport via ABC system | ATP [cytosol] + H2O [cytosol] + Nickel [extracellular space] → ADP [cytosol] + H+ [cytosol] + Nickel [cytosol] + Phosphate [cytosol] | several | 3.6.3.24 | k141_283_6 or k141_376_23 | -
Nickel transport in/out via permease(noH+) | Nickel [cytosol] ⇌ Nickel [extracellular space] | several | - | k141_474_36 | -
D-ribose transport via ABC system | ATP [cytosol] + H2O [cytosol] + D-Ribose [extracellular space] → ADP [cytosol] + H+ [cytosol] + Phosphate [cytosol] + D-Ribose [cytosol] | several | 3.6.3.17 | k141_140_19 or k141_365_37 or k141_429_57 or (k141_365_37 and k141_376_74) or (k141_376_74 and k141_439_31) | -
D ribose transport out via ABC system | ATP [cytosol] + H2O [cytosol] + D-Ribose [cytosol] → ADP [cytosol] + H+ [cytosol] + Phosphate [cytosol] + D-Ribose [extracellular space] | several | - | k141_365_37 | -

Genes: k141_360_69, k141_176_59, k141_343_222, k141_199_19, k141_264_36, k141_376_1, k141_376_3, k141_134_8, k141_496_8, k141_439_27, k141_283_6, k141_194_6, k141_362_90, k141_73_49, k141_362_117, k141_87_68, k141_343_10, k141_156_3, k141_343_11, k141_192_6, k141_437_8, k141_474_36, k141_365_37, k141_43_20, k141_148_27, k141_148_54, k141_254_7, k141_468_37, k141_483_24, k141_203_22, k141_203_23, k141_264_11, k141_437_24, k141_160_14, k141_260_13, k141_474_43, k141_483_25, k141_486_18, k141_486_16, k141_273_4, k141_164_29, k141_343_12, k141_234_6, k141_148_24, k141_379_26, k141_343_6, k141_343_7, k141_376_26, k141_343_5, k141_471_38, k141_474_46, k141_402_71, k141_241_3, k141_140_19, k141_429_57, k141_483_51, k141_284_23, k141_402_10, k141_483_61, k141_402_41, k141_194_12, k141_264_13, k141_284_10, k141_284_11, k141_284_12, k141_284_8, k141_379_11, k141_409_65, k141_271_19, k141_486_66, k141_486_67, k141_457_10, k141_376_23, k141_457_74, k141_457_75, k141_457_76, k141_474_41, k141_457_73, k141_393_11, k141_360_12, k141_264_12, k141_264_14, k141_376_74, k141_439_31, k141_437_60, k141_57_69, k141_343_55, k141_437_23